Pathway: Vancomycin resistance - Ochrobactrum sp. EEELCW01
KEGG pathway ocl01502
Organism: Ochrobactrum sp. EEELCW01 (Prokaryotes > Bacteria > Alphaproteobacteria > Ochrobactrum)
Derived from the reference map by orthology, which does not show that the pathway is active here.
Only part of this genome's gene assignments is listed here.
Class: Human Diseases > Drug resistance: antimicrobial

Genes:
alr (GTN27_09120): alanine racemase [K01775; EC 5.1.1.1]
murG (GTN27_07945): UDP-N-acetylglucosamine--N-acetylmuramyl-(pentapeptide) pyrophosphoryl-undecaprenol N-acetylglucosamine transferase [K02563; EC 2.4.1.227]
